# Biosynthesis of nucleotide sugars - Methylorubrum sp. GM97
KEGG pathway metq01250
Organism: Methylorubrum sp. GM97 (Prokaryotes > Bacteria > Alphaproteobacteria > Methylorubrum)
Projected from a reference pathway through KEGG orthologs, so not all of it need apply to this organism.
Only part of this genome's gene assignments is listed here.
Class: Pathway map

[UDP-MurNAc biosynthesis, Fru-6P => UDP-MurNAc (module M00995, complete in this genome)]
1. D-Fructose 6-phosphate => D-Glucosamine 6-phosphate. Reaction R00768.
2. D-Glucosamine 6-phosphate => alpha-D-Glucosamine 1-phosphate. alpha-D-Glucosamine 1-phosphate <=> D-Glucosamine 6-phosphate (R02060, EC 5.4.2.10). Catalysed by phosphoglucosamine mutase: glmM (MSPGM_49640).
3. alpha-D-Glucosamine 1-phosphate => N-Acetyl-alpha-D-glucosamine 1-phosphate. Acetyl-CoA + alpha-D-Glucosamine 1-phosphate <=> CoA + N-Acetyl-alpha-D-glucosamine 1-phosphate (R05332, EC 2.3.1.157). Catalysed by bifunctional UDP-N-acetylglucosamine pyrophosphorylase / glucosamine-1-phosphate N-acetyltransferase: glmU (MSPGM_41560).
4. N-Acetyl-alpha-D-glucosamine 1-phosphate => UDP-N-acetyl-alpha-D-glucosamine. UTP + N-Acetyl-alpha-D-glucosamine 1-phosphate <=> Diphosphate + UDP-N-acetyl-alpha-D-glucosamine (R00416, EC 2.7.7.23). Catalysed by bifunctional UDP-N-acetylglucosamine pyrophosphorylase / glucosamine-1-phosphate N-acetyltransferase: glmU.
5. UDP-N-acetyl-alpha-D-glucosamine => UDP-N-acetyl-3-(1-carboxyvinyl)-D-glucosamine. Phosphoenolpyruvate + UDP-N-acetyl-alpha-D-glucosamine <=> UDP-N-acetyl-3-(1-carboxyvinyl)-D-glucosamine + Orthophosphate (R00660, EC 2.5.1.7). Catalysed by UDP-N-acetylglucosamine 1-carboxyvinyltransferase: murA (MSPGM_19680).
6. UDP-N-acetyl-3-(1-carboxyvinyl)-D-glucosamine => UDP-N-acetylmuramate. UDP-N-acetylmuramate + NAD+ <=> UDP-N-acetyl-3-(1-carboxyvinyl)-D-glucosamine + NADH + H+ (R03191, EC 1.3.1.98). Catalysed by UDP-N-acetylmuramate dehydrogenase: murB (MSPGM_29050). Alternatively: UDP-N-acetylmuramate + NADP+ <=> UDP-N-acetyl-3-(1-carboxyvinyl)-D-glucosamine + NADPH + H+ (R03192, EC 1.3.1.98). Catalysed by UDP-N-acetylmuramate dehydrogenase: murB.

[UDP-Glc biosynthesis, Glc => UDP-Glc (module M00549, complete in this genome)]
1. alpha-D-Glucose => alpha-D-Glucose 6-phosphate. ATP + alpha-D-Glucose <=> ADP + alpha-D-Glucose 6-phosphate (R01786, EC 2.7.1.2). Catalysed by glucokinase: glk (MSPGM_45140).
2. alpha-D-Glucose 6-phosphate => D-Glucose 1-phosphate. D-Glucose 1-phosphate <=> alpha-D-Glucose 6-phosphate (R00959, EC 5.4.2.2). Catalysed by phosphomannomutase / phosphoglucomutase: manB (MSPGM_41250).
3. D-Glucose 1-phosphate => UDP-glucose. UTP + D-Glucose 1-phosphate <=> Diphosphate + UDP-glucose (R00289, EC 2.7.7.9). Catalysed by UTP--glucose-1-phosphate uridylyltransferase: galU (MSPGM_32370).

[GDP-Man biosynthesis, Fru-6P => GDP-Man (module M01000, complete in this genome)]
1. D-Fructose 6-phosphate <=> D-Mannose 6-phosphate. D-Mannose 6-phosphate <=> D-Fructose 6-phosphate (R00772, EC 5.3.1.8). Catalysed by mannose-1-phosphate guanylyltransferase / mannose-6-phosphate isomerase: manC_1 (MSPGM_36910), manC_2 (MSPGM_41350), manC_3 (MSPGM_49170).
2. D-Mannose 6-phosphate <=> D-Mannose 1-phosphate (R01818, EC 5.4.2.8). Catalysed by phosphomannomutase: MSPGM_36760; phosphomannomutase / phosphoglucomutase: manB.
3. D-Mannose 1-phosphate => GDP-mannose. GTP + D-Mannose 1-phosphate <=> Diphosphate + GDP-mannose (R00885, EC 2.7.7.13). Catalysed by mannose-1-phosphate guanylyltransferase / mannose-6-phosphate isomerase: manC_1, manC_2, manC_3.

[dTDP-L-Rha biosynthesis, Glc-1P => dTDP-L-Rha (module M00793, complete in this genome)]
1. D-Glucose 1-phosphate => dTDP-glucose. dTTP + D-Glucose 1-phosphate <=> Diphosphate + dTDP-glucose (R02328, EC 2.7.7.24). Catalysed by glucose-1-phosphate thymidylyltransferase: MSPGM_23790.
2. dTDP-glucose => dTDP-4-oxo-6-deoxy-D-glucose. dTDP-glucose <=> dTDP-4-oxo-6-deoxy-D-glucose + H2O (R06513, EC 4.2.1.46). Catalysed by dTDP-glucose 4,6-dehydratase: rffB (MSPGM_23760).
3. dTDP-4-oxo-6-deoxy-D-glucose => dTDP-4-dehydro-beta-L-rhamnose. Reaction R06514.
4. dTDP-4-dehydro-beta-L-rhamnose => dTDP-L-rhamnose. Reaction R02777.

[GDP-L-Fuc biosynthesis, GDP-Man => GDP-L-Fuc (module M01016, complete in this genome)]
1. GDP-mannose => GDP-4-dehydro-6-deoxy-D-mannose. GDP-mannose <=> GDP-4-dehydro-6-deoxy-D-mannose + H2O (R00888, EC 4.2.1.47). Catalysed by GDPmannose 4,6-dehydratase: gmd (MSPGM_36770).
2. GDP-4-dehydro-6-deoxy-D-mannose => GDP-L-fucose. GDP-L-fucose + NADP+ <=> GDP-4-dehydro-6-deoxy-D-mannose + NADPH + H+ (R05692, EC 1.1.1.271). Catalysed by GDP-L-fucose synthase: fcl_1 (MSPGM_36780), fcl_2 (MSPGM_47450).

[CMP-KDO biosynthesis, ribulose-5P => CMP-KDO (module M00063, partly present)]
1. D-Ribulose 5-phosphate => D-Arabinose 5-phosphate. Reaction R01530.
2. D-Arabinose 5-phosphate => 3-Deoxy-D-manno-octulosonate 8-phosphate. 3-Deoxy-D-manno-octulosonate 8-phosphate + Orthophosphate <=> Phosphoenolpyruvate + D-Arabinose 5-phosphate + H2O (R03254, EC 2.5.1.55). Catalysed by 2-dehydro-3-deoxyphosphooctonate aldolase (KDO 8-P synthase): kdsA (MSPGM_27370).
3. 3-Deoxy-D-manno-octulosonate 8-phosphate => 3-Deoxy-D-manno-octulosonate. Reaction R03350.
4. 3-Deoxy-D-manno-octulosonate => CMP-3-deoxy-D-manno-octulosonate. CTP + 3-Deoxy-D-manno-octulosonate <=> Diphosphate + CMP-3-deoxy-D-manno-octulosonate (R03351, EC 2.7.7.38). Catalysed by 3-deoxy-manno-octulosonate cytidylyltransferase (CMP-KDO synthetase): kdsB (MSPGM_03040).

[CDP-Abe biosynthesis, Glc-1P => CDP-Abe (module M01030, partly present)]
1. D-Glucose 1-phosphate => CDP-glucose. CTP + D-Glucose 1-phosphate <=> Diphosphate + CDP-glucose (R00956, EC 2.7.7.33). Catalysed by glucose-1-phosphate cytidylyltransferase: ddhA (MSPGM_06890).
2. CDP-glucose => CDP-4-dehydro-6-deoxy-D-glucose. CDP-glucose <=> CDP-4-dehydro-6-deoxy-D-glucose + H2O (R02426, EC 4.2.1.45). Catalysed by CDP-glucose 4,6-dehydratase: rfbG (MSPGM_06900).
3. CDP-4-dehydro-6-deoxy-D-glucose => CDP-4-dehydro-3,6-dideoxy-D-glucose. Reaction R03391 or R03392.
4. CDP-4-dehydro-3,6-dideoxy-D-glucose => CDP-abequose. Reaction R08711.

[UDP-MurNAc biosynthesis, anhMurNAc => UDP-MurNAc (module M00996, partly present)]
1. 1,6-Anhydro-N-acetyl-beta-muramate => N-Acetylmuramic acid 6-phosphate. ATP + 1,6-Anhydro-N-acetyl-beta-muramate + H2O <=> ADP + N-Acetylmuramic acid 6-phosphate (R12755, EC 2.7.1.170). Catalysed by anhydro-N-acetylmuramic acid kinase: anmK (MSPGM_29480).
2. N-Acetylmuramic acid 6-phosphate => N-Acetylmuramate. Reaction R11785.
3. N-Acetylmuramate => N-Acetylmuramic acid alpha-1-phosphate. Reaction R11024.
4. N-Acetylmuramic acid alpha-1-phosphate => UDP-N-acetylmuramate. N-Acetylmuramic acid alpha-1-phosphate + UTP <=> UDP-N-acetylmuramate + Diphosphate (R11025, EC 2.7.7.99). Catalysed by N-acetyl-alpha-D-muramate 1-phosphate uridylyltransferase: galF (MSPGM_45460).

[Further reactions]
dTDP-6-deoxy-beta-L-talose <=> dTDP-L-rhamnose (R10279, EC 5.1.3.25). Catalysed by dTDP-L-rhamnose 4-epimerase: MSPGM_02230.

[Modules complete in this genome]
UDP-Glc biosynthesis, Glc => UDP-Glc (M00549)
dTDP-L-Rha biosynthesis, Glc-1P => dTDP-L-Rha (M00793)
UDP-GlcNAc biosynthesis, prokaryotes, Fru-6P => UDP-GlcNAc (M00909)
UDP-MurNAc biosynthesis, Fru-6P => UDP-MurNAc (M00995)
GDP-L-Fuc biosynthesis, GDP-Man => GDP-L-Fuc (M01016)
GDP-Man biosynthesis, Fru-6P => GDP-Man (M01000)
